Cardiolipin Biosynthesis CL(20:2(11Z,14Z)/14:0/18:1(9Z)/18:0) (SMP0228891)

Organism: Homo sapiens
Category: Metabolite Pathway / Metabolic

Summary
Cardiolipin (CL) is an important component of the inner mitochondrial membrane where it constitutes about 20% of the total lipid composition. It is essential for the optimal function of numerous enzymes that are involved in mitochondrial energy metabolism (Wikipedia). Cardiolipin biosynthesis occurs mainly in the mitochondria, but there also exists an alternative synthesis route for CDP-diacylglycerol that takes place in the endoplasmic reticulum. This second route may supplement this pathway. All membrane-localized enzymes are coloured dark green in the image. First, dihydroxyacetone phosphate (or glycerone phosphate) from glycolysis is used by the cytosolic enzyme glycerol-3-phosphate dehydrogenase [NAD(+)] to synthesize sn-glycerol 3-phosphate. Second, the mitochondrial outer membrane enzyme glycerol-3-phosphate acyltransferase esterifies an acyl-group to the sn-1 position of sn-glycerol 3-phosphate to form 1-acyl-sn-glycerol 3-phosphate (lysophosphatidic acid or LPA). Third, the enzyme 1-acyl-sn-glycerol-3-phosphate acyltransferase converts LPA into phosphatidic acid (PA or 1,2-diacyl-sn-glycerol 3-phosphate) by esterifying an acyl-group to the sn-2 position of the glycerol backbone. PA is then transferred to the inner mitochondrial membrane to continue cardiolipin synthesis. Fourth, magnesium-dependent phosphatidate cytidylyltransferase catalyzes the conversion of PA into CDP-diacylglycerol. Fifth, CDP-diacylglycerol--glycerol-3-phosphate 3-phosphatidyltransferase synthesizes phosphatidylglycerophosphate (PGP). Sixth, phosphatidylglycerophosphatase and protein-tyrosine phosphatase dephosphorylates PGP to form phosphatidylglycerol (PG). Last, cardiolipin synthase catalyzes the synthesis of cardiolipin by transferring a phosphatidyl group from a second CDP-diacylglycerol to PG. It requires a divalent metal cation cofactor.

References
PMID 16678169, PMID 21173190, PMID 22409430, PMID 18238778, PMID 16460752, PMID 24549054, PMID 7772607, PMID 14702039, PMID 17974005